target_model_Cluster03_t1pks (kaist-sbml/gem): Propanoate Metabolism
Organism: an organism or community that the file does not name
6 reactions and 34 genes.

1. methylmalonyl-CoA mutase
   Succinyl-CoA ⇌ (R)-Methylmalonyl-CoA  (cytoplasm)
   Genes: SAP1_RS10765 or SAP1_RS10760 or SAP1_RS15145 or SAP1_RS10110 or SAP1_RS17555 or SAP1_RS14775

2. methylmalonyl-CoA epimerase, EC 5.1.99.1
   (R)-Methylmalonyl-CoA ⇌ (S)-Methylmalonyl-CoA  (cytoplasm)
   Genes: SAP1_RS14900

3. methylmalonate-semialdehyde dehydrogenase (malonic semialdehyde), EC 1.2.1, 1.2.1.18, 1.2.1.27
   Malonate semialdehyde + CoA + NAD+ → CO2 + NADH + Acetyl-CoA  (cytoplasm)
   Genes: SAP1_RS17825 or SAP1_RS33980 or SAP1_RS13545 or SAP1_RS13635 or SAP1_RS27635 or SAP1_RS35785 or SAP1_RS30250 or SAP1_RS04430 or SAP1_RS24095 or SAP1_RS17380 or SAP1_RS08625 or SAP1_RS19705 or SAP1_RS36740 or SAP1_RS13490 or SAP1_RS34645 or SAP1_RS36865 or SAP1_RS25945 or SAP1_RS36965

4. methylmalonate-semialdehyde dehydrogenase (methymalonate semialdehyde)
   (S)-Methylmalonate semialdehyde + CoA + NAD+ → CO2 + Propanoyl-CoA + NADH  (cytoplasm)
   Genes: SAP1_RS17825 or SAP1_RS33980 or SAP1_RS13545 or SAP1_RS13635 or SAP1_RS27635 or SAP1_RS35785 or SAP1_RS30250 or SAP1_RS04430 or SAP1_RS24095 or SAP1_RS17380 or SAP1_RS08625 or SAP1_RS19705 or SAP1_RS36740 or SAP1_RS13490 or SAP1_RS34645 or SAP1_RS36865 or SAP1_RS25945 or SAP1_RS36965

5. propionyl-CoA carboxylase, EC 6.4.1.3
   ATP + Bicarbonate + Propanoyl-CoA → Phosphate + ADP + H+ + (S)-Methylmalonyl-CoA  (cytoplasm)
   Genes: (SAP1_RS20055 and SAP1_RS14135 and SAP1_RS17305 and SAP1_RS12080 and SAP1_RS27305 and SAP1_RS20050 and SAP1_RS34505 and SAP1_RS17330 and SAP1_RS27300) or (SAP1_RS20055 and SAP1_RS14135 and SAP1_RS17305 and SAP1_RS12080 and SAP1_RS27305 and SAP1_RS20050 and SAP1_RS34505 and SAP1_RS17330 and SAP1_RS27300) or SAP1_RS20050 or SAP1_RS34505 or SAP1_RS17330 or SAP1_RS27300

6. methylmalonate-semialdehyde dehydrogenase (methymalonate semialdehyde, non-decarboxylating)
   (S)-Methylmalonate semialdehyde + CoA + NAD+ → H+ + NADH + (R)-Methylmalonyl-CoA  (cytoplasm)
   Genes: SAP1_RS17825 or SAP1_RS33980 or SAP1_RS13545 or SAP1_RS13635 or SAP1_RS27635 or SAP1_RS35785 or SAP1_RS30250 or SAP1_RS04430 or SAP1_RS24095 or SAP1_RS17380 or SAP1_RS08625 or SAP1_RS19705 or SAP1_RS36740 or SAP1_RS13490 or SAP1_RS34645 or SAP1_RS36865 or SAP1_RS25945 or SAP1_RS36965

Genes: SAP1_RS14900, SAP1_RS10765, SAP1_RS10760, SAP1_RS15145, SAP1_RS10110, SAP1_RS17555, SAP1_RS14775, SAP1_RS17825, SAP1_RS33980, SAP1_RS13545, SAP1_RS13635, SAP1_RS27635, SAP1_RS35785, SAP1_RS30250, SAP1_RS04430, SAP1_RS24095, SAP1_RS17380, SAP1_RS08625, SAP1_RS19705, SAP1_RS36740, SAP1_RS13490, SAP1_RS34645, SAP1_RS36865, SAP1_RS25945, SAP1_RS36965, SAP1_RS20055, SAP1_RS14135, SAP1_RS17305, SAP1_RS12080, SAP1_RS27305, SAP1_RS20050, SAP1_RS34505, SAP1_RS17330, SAP1_RS27300